bin.5.orig (franciscozorrilla/metaGEM): Valine, leucine, and isoleucine metabolism
Organism: an organism or community that the file does not name
15 reactions and 7 genes.
The model file names no subsystems; reactions are grouped by the subsystem or pathway that their identifiers have in BiGG, VMH, KEGG or MetaCyc, so a group may be only a fragment of its pathway.

- H+ + 2 Pyruvate → (S)-2-Acetolactate + CO2 in the cytosol. Acetolactate synthase (EC 2.2.1.6), encoded by NODE_3830_length_1526_cov_1_972128.
- (R)-2,3-Dihydroxy-3-methylbutanoate + NADP+ ⇌ (S)-2-Acetolactate + H+ + NADPH in the cytosol. Ketol-acid reductoisomerase (2,3-dihydroxy-3-methylbutanoate) (EC 1.1.1.86), encoded by NODE_472_length_5459_cov_2_374722.
- (R)-2,3-Dihydroxy-3-methylbutanoate → 3-Methyl-2-oxobutanoate + H2O in the cytosol. Dihydroxy-acid dehydratase (2,3-dihydroxy-3-methylbutanoate) (EC 4.2.1.9), encoded by NODE_7763_length_1003_cov_2_750000.
- 3-Methyl-2-oxobutanoate + Acetyl-CoA + H2O → 3-Carboxy-3-hydroxy-4-methylpentanoate + CoA + H+ in the cytosol. 2-isopropylmalate synthase (EC 2.3.3.13), encoded by NODE_2362_length_2047_cov_1_893574.
- 2-Isopropylmaleate + H2O ⇌ 3-Carboxy-3-hydroxy-4-methylpentanoate in the cytosol. 2-isopropylmalate hydratase (EC 4.2.1.33), no gene assigned.
- 2-Oxoglutarate + L-Valine ⇌ 3-Methyl-2-oxobutanoate + L-Glutamate in the cytosol. Valine transaminase (EC 2.6.1.6), encoded by NODE_3771_length_1542_cov_2_358440.
- 2-Oxoglutarate + L-Isoleucine ⇌ (S)-3-Methyl-2-oxopentanoate + L-Glutamate in the cytosol. Isoleucine transaminase (EC 2.6.1.42), encoded by NODE_3771_length_1542_cov_2_358440.
- 2-Oxoglutarate + L-Leucine ⇌ 4-Methyl-2-oxopentanoate + L-Glutamate in the cytosol. Leucine transaminase (EC 2.6.1.67), encoded by NODE_3771_length_1542_cov_2_358440.
- 3-Carboxy-2-hydroxy-4-methylpentanoate + NAD+ → 3-Carboxy-4-methyl-2-oxopentanoate + H+ + NADH in the cytosol. 3-isopropylmalate dehydrogenase (EC 1.1.1.85), encoded by NODE_7587_length_1017_cov_1_991684.
- 3-Carboxy-4-methyl-2-oxopentanoate + H+ → 4-Methyl-2-oxopentanoate + CO2 in the cytosol. 2-Oxo-4-methyl-3-carboxypentanoate decarboxylation (EC 1.1.1.85), spontaneous (no gene).
- 3-Carboxy-2-hydroxy-4-methylpentanoate ⇌ 2-Isopropylmaleate + H2O in the cytosol. 3-isopropylmalate dehydratase (EC 4.2.1.33), no gene assigned.
- L-Threonine → 2-Oxobutanoate + Ammonium in the cytosol. L-threonine deaminase (EC 4.3.1.19), encoded by NODE_3349_length_1649_cov_1_679423.
- 2-Oxobutanoate + H+ + Pyruvate → (S)-2-Aceto-2-hydroxybutanoate + CO2 in the cytosol. 2-aceto-2-hydroxybutanoate synthase (EC 2.2.1.6), encoded by NODE_3830_length_1526_cov_1_972128.
- (S)-2-Aceto-2-hydroxybutanoate + H+ + NADPH ⇌ (R)-2,3-Dihydroxy-3-methylpentanoate + NADP+ in the cytosol. Ketol-acid reductoisomerase (2-Acetolactate) (EC 1.1.1.86), encoded by NODE_472_length_5459_cov_2_374722.
- (R)-2,3-Dihydroxy-3-methylpentanoate → (S)-3-Methyl-2-oxopentanoate + H2O in the cytosol. Dihydroxy-acid dehydratase (2,3-dihydroxy-3-methylpentanoate) (EC 4.2.1.9), encoded by NODE_7763_length_1003_cov_2_750000.

Genes: NODE_3830_length_1526_cov_1_972128, NODE_7763_length_1003_cov_2_750000, NODE_3771_length_1542_cov_2_358440, NODE_7587_length_1017_cov_1_991684, NODE_2362_length_2047_cov_1_893574, NODE_472_length_5459_cov_2_374722, NODE_3349_length_1649_cov_1_679423